One subsystem of GCA_002959915.1 (dienerlab/2026_strain_course), a genome-scale metabolic model of an organism or community that the file does not name: 3 reactions and 1 gene.

reaction | equation | compartment | EC | gene rule | PMID
3-oxoadipate:NAD+ oxidoreductase | H+ + NADH + Maleylacetate -> NAD + 3-Oxoadipate | cytosol | 1.3.1.32 | PPDE01000006_1_64 | -
3-oxoadipate:NADP+ oxidoreductase | H+ + NADPH + Maleylacetate -> NADP + 3-Oxoadipate | cytosol | 1.3.1.32 | PPDE01000006_1_64 | -
maleylacetate reductase | H+ + NADH + 5-Methylmaleylacetate -> NAD + 2-Methyl-3-oxoadipate | cytosol | 1.3.1.32 | PPDE01000006_1_64 | -

Subsystem: 4-sulfocatechol degradation